miBC2022_Anaerotardibacter_muris_CLA_AA_M13-draft (thh32/MiMiC2): reductive acetyl coenzyme A pathway I (homoacetogenic bacteria)
Organism: an organism or community that the file does not name
3 reactions and 2 genes.

- ATP + Formate + Tetrahydrofolate -> ADP + Phosphate + 10-Formyltetrahydrofolate in the cytosol. Formate:tetrahydrofolate ligase (ADP-forming) (EC 6.3.4.3), encoded by NODE_1_length_475860_cov_74.251346_343004_341340.
- H2O + 5-10-Methenyltetrahydrofolate <-> H+ + 10-Formyltetrahydrofolate in the cytosol. 5,10-Methenyltetrahydrofolate 5-hydrolase(decyclizing) (EC 3.5.4.9), encoded by NODE_1_length_475860_cov_74.251346_340695_339850.
- NADP + 5-10-Methylenetetrahydrofolate <-> NADPH + 5-10-Methenyltetrahydrofolate in the cytosol. 5,10-methylenetetrahydrofolate:NADP+ oxidoreductase (EC 1.5.1.5), encoded by NODE_1_length_475860_cov_74.251346_340695_339850.

Genes: NODE_1_length_475860_cov_74.251346_343004_341340, NODE_1_length_475860_cov_74.251346_340695_339850